Gut microbiome atlas model msp_0744: Fatty Acid Degradation
Organism: Acidaminococcus sp. CAG:542 (metagenomic species pangenome msp_0744)
10 reactions.
The model file names no subsystems; reactions are grouped by the subsystem or pathway that their identifiers have in BiGG, VMH, KEGG or MetaCyc, so a group may be only a fragment of its pathway.

1. Acetyl-CoA:acetyl-CoA C-acetyltransferase, EC 2.3.1.16, 2.3.1.9
   CoA + Acetoacetyl-CoA → 2 Acetyl-CoA  (cytosol)

2. Palmitoyl-CoA:oxygen 2-oxidoreductase, EC 1.3.3.6, 1.3.99.3, 1.3.99.13, 1.3.99.-
   FADH2 + (2E)-Hexadecenoyl-CoA → FAD + Palmitoyl-CoA  (cytosol)

3. (S)-3-Hydroxybutanoyl-CoA hydro-lyase, EC 4.2.1.17
   (S)-3-Hydroxybutyryl-CoA ⇌ H2O + Crotonyl-CoA  (cytosol)

4. Butanoyl-CoA:oxygen 2-oxidoreductase, EC 1.3.3.6, 1.3.99.2, 1.3.99.3, 1.3.99.-
   Crotonyl-CoA + FADH2 → FAD + Butyryl-CoA  (cytosol)

5. Octanoyl-CoA:oxygen 2-oxidoreductase, EC 1.3.3.6, 1.3.99.3, 1.3.99.13, 1.3.99.-
   FADH2 + (2E)-Octenoyl-CoA → FAD + Octanoyl-CoA  (cytosol)

6. Lauroyl-CoA:(acceptor) 2,3-oxidoreductase, EC 1.3.3.6, 1.3.99.3, 1.3.99.13, 1.3.99.-
   FADH2 + (2E)-Dodecenoyl-CoA → FAD + Lauroyl-CoA  (cytosol)

7. Tetradecanoyl-CoA:(acceptor) 2,3-oxidoreductase, EC 1.3.3.6, 1.3.99.3, 1.3.99.13, 1.3.99.-
   FADH2 + (2E)-Tetradecenoyl-CoA → FAD + Myristoyl-CoA  (cytosol)

8. Hexanoyl-CoA:(acceptor) 2,3-oxidoreductase, EC 1.3.3.6, 1.3.99.2, 1.3.99.3, 1.3.99.13, 1.3.99.-
   FADH2 + (2E)-Hexenoyl-CoA → FAD + Hexanoyl-CoA  (cytosol)

9. Decanoyl-CoA:(acceptor) 2,3-oxidoreductase, EC 1.3.3.6, 1.3.99.3, 1.3.99.13, 1.3.99.-
   FADH2 + (2E)-Decenoyl-CoA → FAD + Decanoyl-CoA  (cytosol)

10. Rubredoxin:NAD+ oxidoreductase, EC 1.18.1.1, 1.18.1.4
   NAD + Reduced rubredoxin ⇌ NADH + H+ + Oxidized rubredoxin  (cytosol)